One subsystem of Lactobacillus reuteri strain KLR3006 (Tjmoutinho/Lactobacillus), a genome-scale metabolic model of Limosilactobacillus reuteri: 3 reactions and 4 genes.
The model file names no subsystems; reactions are grouped by the subsystem or pathway that their identifiers have in BiGG, VMH, KEGG or MetaCyc, so a group may be only a fragment of its pathway.

- D-arabino-6-Phospho-hex-3-ulose <=> D-fructose-6-phosphate in the cytosol. D-arabino-hex-3-ulose-6-phosphate isomerase (EC 5.3.1.27), encoded by 1598_._307_._peg_._1732.
- ATP + D-fructose-6-phosphate <=> ADP + H+ + D-fructose-1,6-bisphosphate in the cytosol. ATP:D-fructose-6-phosphate 1-phosphotransferase (EC 2.7.1.11), encoded by 1598_._307_._peg_._1165 or 1598_._307_._peg_._2275.
- D-fructose-1,6-bisphosphate <=> Glycerone-phosphate + Glyceraldehyde3-phosphate in the cytosol. D-fructose-1,6-bisphosphate D-glyceraldehyde-3-phosphate-lyase (glycerone-phosphate-forming) (EC 4.1.2.13), encoded by 1598_._307_._peg_._2074.

Subsystem: Methane metabolism